Citrate cycle (TCA cycle) in Sulfurovum lithotrophicum
Subsystem of KBase model GCF_000987835.1, a genome-scale metabolic model of Sulfurovum lithotrophicum. It holds 9 reactions and 11 genes.
The model file names no subsystems; reactions are grouped by the subsystem or pathway that their identifiers have in BiGG, VMH, KEGG or MetaCyc, so a group may be only a fragment of its pathway.

reaction | equation | compartment | EC | gene rule | PMID
rxn00248_c0: (S)-malate:NAD+ oxidoreductase | NAD + L-Malate ⇌ NADH + Oxaloacetate + H+ | cytosol | 1.1.1.299, 1.1.1.37 | YH65_RS08290 and YH65_RS08285 | -
rxn00257_c0: acetyl-CoA:oxaloacetate C-acetyltransferase [(pro-S)-carboxymethyl-forming, ADP-phosphorylating] | ATP + CoA + Citrate ⇌ ADP + Phosphate + Acetyl-CoA + Oxaloacetate | cytosol | 2.3.3.8 | YH65_RS08435 | -
rxn00256_c0: acetyl-CoA:oxaloacetate C-acetyltransferase (thioester-hydrolysing) | H2O + Acetyl-CoA + Oxaloacetate → CoA + H+ + Citrate | cytosol | 2.3.3.1, 2.3.3.16, 2.3.3.3 | YH65_RS10890 | -
rxn00974_c0: citrate hydro-lyase (cis-aconitate-forming) | Citrate ⇌ H2O + cis-Aconitate | cytosol | 4.2.1.3, 4.2.1.4 | YH65_RS04080 | -
rxn01388_c0: isocitrate hydro-lyase (cis-aconitate-forming) | Isocitrate ⇌ H2O + cis-Aconitate | cytosol | 4.2.1.3 | YH65_RS04080 | -
rxn00285_c0: Succinate:CoA ligase (ADP-forming) | ATP + CoA + Succinate ⇌ ADP + Phosphate + Succinyl-CoA | cytosol | 6.2.1.5 | YH65_RS08260 and YH65_RS08265 | -
rxn00799_c0: (S)-malate hydro-lyase (fumarate-forming) | L-Malate ⇌ H2O + Fumarate | cytosol | 4.2.1.2 | (YH65_RS08275 and YH65_RS08280) or YH65_RS08270 | -
rxn01387_c0: Isocitrate:NADP+ oxidoreductase (decarboxylating) | NADP + Isocitrate ⇌ NADPH + H+ + Oxalosuccinate | cytosol | 1.1.1.42 | YH65_RS08295 | -
rxn00199_c0: oxalosuccinate carboxy-lyase (2-oxoglutarate-forming) | H+ + Oxalosuccinate → CO2 + 2-Oxoglutarate | cytosol | 1.1.1.42, 4.1.1.- | YH65_RS08295 | -